1247414.3 (emmamglass/PATHGENN): Tyrosine metabolism
Organism: Neisseria gonorrhoeae NG-k51.05
6 reactions and 6 genes.
The model file names no subsystems; reactions are grouped by the subsystem or pathway that their identifiers have in BiGG, VMH, KEGG or MetaCyc, so a group may be only a fragment of its pathway.
Identifiers like nmz:NMBNZ0533_1293 are KEGG genes, often of other species, which seem to stand in for this genome's matching genes.

reaction | equation | compartment | EC | gene rule | PMID
rxn38318_c: 3,4-Dihydroxyphenylglycolaldehyde Reductase | 3,4-Dihydroxymandelaldehyde + NADH + H+ <-> 3,4-Dihydroxyphenylethyleneglycol + NAD | cytosol | 1.1.1.1 | nmz:NMBNZ0533_1293 or std:SPPN_10495 or ngk:NGK_1317 | -
rxn02363_c: 3-Hydroxyphenylacetate,NADH:oxygen oxidoreductase (3-hydroxylating) | 3-Hydroxyphenylacetate + NADH + O2 + H+ -> Homoprotocatechuate + H2O + NAD | cytosol | 1.14.13.3, 1.14.14.9 | ngo:NGO0059 | -
rxn01945_c: 4-hydroxyphenylacetate,NADH:oxygen oxidoreductase (3-hydroxylating) | 4-Hydroxyphenylacetate + NADH + O2 + H+ -> Homoprotocatechuate + H2O + NAD | cytosol | 1.14.13.3, 1.14.14.9 | ngo:NGO0059 | -
rxn02883_c: rxn02883 | 2-Oxohept-3-enedioate + H2O <-> 2,4-Dihydroxyhept-2-enedioate | cytosol | 4.2.1.- | bpt:Bpet2634 | -
rxn04706_c: 2,4-dihydroxyhept-2-enedioate hydro-lyase | 2-Hydroxyhepta-2,4-dienedioate + H2O <-> 2,4-Dihydroxyhept-2-enedioate | cytosol | 4.2.1.- | bpt:Bpet2634 | -
rxn00801_c: 3-Fumarylpyruvate Fumarylhydrolase | 3-Fumarylpyruvate + H2O -> Pyruvate + H+ + Fumarate | cytosol | 3.7.1.-, 3.7.1.20, 3.7.1.5 | amah:DLM_2472 | -

Genes: nmz:NMBNZ0533_1293, std:SPPN_10495, ngk:NGK_1317, ngo:NGO0059, bpt:Bpet2634, amah:DLM_2472